One subsystem of LF_bin_27_pep (JianfengLiu1/Biohydrogen_GEMs_iMeta), a genome-scale metabolic model of an organism or community that the file does not name: 3 reactions.
The model file names no subsystems; reactions are grouped by the subsystem or pathway that their identifiers have in BiGG, VMH, KEGG or MetaCyc, so a group may be only a fragment of its pathway.

- Reduced FMN + O2 + Taurine => Aminoacetaldehyde + FMN C17H19N4O9P + H2O + H+ + Sulfite in the cytosol. FMNH2 dependent monooxygenase, no gene assigned. MetaNetX MNXR99498.
- Aminoacetaldehyde + H2O + NAD+ <=> Glycine + 2 H+ + NADH in the cytosol. Aminoacetaldehyde oxidation, no gene assigned. MetaNetX MNXR95752.
- Methanethiol + 3 H2O + 3 NADP+ <=> 4 H+ + Methanesulfonate + 3 NADPH in the cytosol. Metanesulfonate reductase  NADPH2 (EC 1.8.2.2), no gene assigned. MetaNetX MNXR101743.

Subsystem: Sulfur metabolism